Miscellaneous in Escherichia coli IAI1
Subsystem of AGORA2 Escherichia coli IAI1, a genome-scale metabolic model of Escherichia coli IAI1, version 2.01. It holds 16 reactions and 30 genes.

reaction | equation | compartment | EC | gene rule | PMID
AAPAT: ADP:alpha-D-aldose-1-phosphate adenylyltransferase | ADP + beta-L-Aldose 1-phosphate ⇌ ADP-aldose + phosphate | cytosol | - | WP_001090348.1 | -
AMDH: Amide hydrolase | Amide + H2O ⇌ R total + Ammonium | cytosol | - | ECIAI1_RS20760 or WP_001295506.1 | -
CSDPGS: cyclic 2,3-diphosphoglycerate synthase | 2,3-bisphosphonato-D-glycerate(5-) + ATP + H+ ⇌ ADP + Cyclic 2,3-bisphospho-D-glycerate + phosphate | cytosol | - | WP_001219242.1 or ECIAI1_RS14260 | -
GLYALDPP: D-Glyceraldehyde 3-phosphate phosphatase | L-arginine + Glyceraldehyde 3-phosphate ⇌ H+ + L-N2-(2-Carboxyethyl)arginine + phosphate | cytosol | - | ECIAI1_RS16715 or WP_000357259.1 | -
H2CO3D: Carboxylic Acid Dissociation | CO2 + H2O ⇌ H+ + Bicarbonate | cytosol | 4.2.1.1 | ECIAI1_RS01700 or WP_000651599.1 or ECIAI1_RS00640 or WP_000658652.1 | -
HMR_9492: Peptidylproline Cis-Trans-Isomerase | Peptidylproline-(Omega=0) ⇌ Peptidylproline-(Omega=180) | cytosol | 5.2.1.8 | WP_000861334.1 or WP_000969368.1 | -
HMR_9522: Aminoacyl-tRNA Aminoacylhydrolase | N-Substituted-Aminoacyl-tRNA + H2O → N-Substituted-Amino-Acid + tRNA | cytosol | 3.1.1.29 | ECIAI1_RS20005 | -
HMR_9549: S-Adenosyl-L-Methionine:2- (3-Carboxy-3-Aminopropyl)-L-Histidine Methyltransferase | Peptide-2-[3-Carboxy-3-(Methylammonio)Propyl]-L-Histidine + S-Adenosyl-L-homocysteine + H+ ⇌ Peptide-2-(3-Carboxy-3-Aminopropyl)-L-Histidine + S-Adenosyl-L-methionine | cytosol | 2.1.1.98 | WP_000068701.1 | -
OHNADOR: alcohol:NAD+ oxidoreductase | 2-Hydroxymethylnaphthalene + NAD+ ⇌ 2-Naphthaldehyde + H+ + NADH | cytosol | - | ECIAI1_RS22360 or ECIAI1_RS01630 or ECIAI1_RS07535 or ECIAI1_RS18765 or WP_000855625.1 or ECIAI1_RS06425 or WP_000737352.1 | -
OHOR: alcohol:NAD+ oxidoreductase | 1-Hydroxymethylnaphthalene + NAD+ ⇌ 1-Naphthaldehyde + H+ + NADH | cytosol | - | ECIAI1_RS22360 or ECIAI1_RS01630 or WP_000855625.1 or ECIAI1_RS18765 or ECIAI1_RS07535 or WP_000737352.1 or ECIAI1_RS06425 | -
OPMEPH: Orthophosphoric-monoester phosphohydrolase (alkaline optimum) | H2O + Phosphate monoester ⇌ H+ + alcohol + phosphate | cytosol | - | WP_000114267.1 | -
PDT: NAD+:peptide-diphthamide N-(ADP-D-ribosyl)transferase | NAD+ + Peptide diphthamide ⇌ H+ + Nicotinamide + Peptide N-(ADP-D-ribosyl)diphthamide | cytosol | - | WP_000477811.1 or ECIAI1_RS22915 | -
POHNADOR: primary_alcohol:NAD+ oxidoreductase | Primary alcohol + NAD+ ⇌ Aldehyde + H+ + NADH | cytosol | - | ECIAI1_RS06425 or WP_000737352.1 or ECIAI1_RS22360 or ECIAI1_RS01630 or ECIAI1_RS18765 or ECIAI1_RS07535 or WP_000855625.1 | -
PPH: [Acetyl-CoA carboxylase] phosphate phosphohydrolase | [Acetyl-CoA carboxylase] phosphate + H2O ⇌ [Acetyl-CoA carboxylase] + H+ + phosphate | cytosol | - | WP_000482901.1 or WP_000057866.1 | -
PRDX: Peroxidase (Multiple Substrates) | Hydrogen peroxide + methanol → formaldehyde + 2 H2O | cytosol | 1.11.1.21, 1.11.1.6, 1.11.1.7 | (ECIAI1_RS09060 or ECIAI1_RS20685) or (ECIAI1_RS20685 or WP_001199456.1) | -
SOHOR: Secondary_alcohol:NAD+ oxidoreductase | Secondary alcohol + NAD+ ⇌ H+ + Ketone + NADH | cytosol | - | ECIAI1_RS06425 or WP_000737352.1 or WP_000855625.1 or ECIAI1_RS18765 or ECIAI1_RS07535 or ECIAI1_RS01630 or ECIAI1_RS22360 | -

Genes: WP_001090348.1, ECIAI1_RS20760, WP_001295506.1, WP_001219242.1, ECIAI1_RS14260, ECIAI1_RS16715, WP_000357259.1, ECIAI1_RS01700, WP_000651599.1, ECIAI1_RS00640, WP_000658652.1, WP_000861334.1, WP_000969368.1, ECIAI1_RS20005, WP_000068701.1, ECIAI1_RS22360, ECIAI1_RS01630, ECIAI1_RS07535, ECIAI1_RS18765, WP_000855625.1, ECIAI1_RS06425, WP_000737352.1, WP_000114267.1, WP_000477811.1, ECIAI1_RS22915, WP_000482901.1, WP_000057866.1, ECIAI1_RS09060, ECIAI1_RS20685, WP_001199456.1